One subsystem of KBase model GCF_000953695.1, a genome-scale metabolic model of Aliivibrio wodanis: 13 reactions and 14 genes.
The model file names no subsystems; reactions are grouped by the subsystem or pathway that their identifiers have in BiGG, VMH, KEGG or MetaCyc, so a group may be only a fragment of its pathway.

1. N-Acetyl-D-glucosamine-6-phosphate amidohydrolase, EC 3.5.1.25
   H2O + N-Acetyl-D-glucosamine 6-phosphate <-> Acetate + D-Glucosamine phosphate  (cytosol)
   Genes: AWOD_RS04080
   KEGG R02059

2. D-glucosamine-6-phosphate aminohydrolase (ketol isomerizing), EC 3.5.99.6
   H2O + D-Glucosamine phosphate -> NH3 + D-fructose-6-phosphate  (cytosol)
   Genes: AWOD_RS01230
   KEGG R00765

3. D-Glucosamine 1-phosphate 1,6-phosphomutase, EC 5.4.2.10
   D-Glucosamine1-phosphate <-> D-Glucosamine phosphate  (cytosol)
   Genes: AWOD_RS02470
   KEGG R02060

4. UDP-N-acetylmuramate:NADP+ oxidoreductase, EC 1.1.1.158, 1.3.1.98
   NADP + UDP-MurNAc <-> NADPH + H+ + UDP-N-acetylglucosamine enolpyruvate  (cytosol)
   Genes: AWOD_RS12985
   KEGG R03192

5. Phosphoenolpyruvate:UDP-N-acetyl-D-glucosamine 1-carboxyvinyl-transferase, EC 2.5.1.7
   UDP-N-acetylglucosamine + Phosphoenolpyruvate <-> Phosphate + UDP-N-acetylglucosamine enolpyruvate  (cytosol)
   Genes: murA [AWOD_RS11805]
   KEGG R00660

6. chitobiose N-acetylglucosaminohydrolase, EC 3.2.1.52
   H2O + Chitobiose -> 2 N-Acetyl-D-glucosamine  (cytosol)
   Genes: AWOD_RS19650 and AWOD_RS00195
   KEGG R00022

7. Acetyl-CoA:D-glucosamine-1-phosphate N-acetyltransferase, EC 2.3.1.157
   Acetyl-CoA + D-Glucosamine1-phosphate -> CoA + H+ + N-Acetyl-D-glucosamine1-phosphate  (cytosol)
   Genes: glmU [AWOD_RS13630]
   KEGG R05332

8. UTP:N-acetyl-alpha-D-glucosamine-1-phosphate uridylyltransferase, EC 2.7.7.23
   UTP + N-Acetyl-D-glucosamine1-phosphate <-> PPi + UDP-N-acetylglucosamine  (cytosol)
   Genes: glmU [AWOD_RS13630]
   KEGG R00416

9. UDP-N-acetyl-D-glucosamine 2-epimerase, EC 3.2.1.183, 5.1.3.14
   H2O + UDP-N-acetylglucosamine -> UDP + N-Acetyl-D-mannosamine  (cytosol)
   Genes: neuC [AWOD_RS00705]
   KEGG R00414

10. phosphoenolpyruvate:N-acetyl-D-mannosamine C-(1-carboxyvinyl)transferase (phosphate-hydrolysing, 2-carboxy-2-oxoethyl-forming), EC 2.5.1.56, 4.1.3.19
   H2O + Phosphoenolpyruvate + N-Acetyl-D-mannosamine -> Phosphate + Neu5Ac  (cytosol)
   Genes: neuB [AWOD_RS00700]
   KEGG R01804

11. CTP:N-acetylneuraminate cytidylyltransferase, EC 2.7.7.43
   CTP + Neu5Ac -> PPi + H+ + CMP-N-acetylneuraminate  (cytosol)
   Genes: AWOD_RS00725 and AWOD_RS18960
   KEGG R01117

12. UDP-N-acetyl-D-glucosamine 4-epimerase, EC 5.1.3.2, 5.1.3.7
   UDP-N-acetylglucosamine <-> UDP-N-acetyl-D-galactosamine  (cytosol)
   Genes: galE [AWOD_RS12785] and AWOD_RS00800 and galE [AWOD_RS15490]
   KEGG R00418

13. UDP-N-acetyl-D-glucosamine 2-epimerase, EC 5.1.3.14
   UDP-N-acetylglucosamine <-> UDP-N-acetyl-D-mannosamine  (cytosol)
   Genes: neuC [AWOD_RS00705]
   KEGG R00420

Genes: AWOD_RS00725, AWOD_RS18960, neuC, galE, AWOD_RS00800, AWOD_RS04080, neuB, AWOD_RS01230, AWOD_RS12985, murA, AWOD_RS19650, AWOD_RS00195, glmU, AWOD_RS02470

Subsystem: Amino sugar and nucleotide sugar metabolism